One subsystem of 100134.0 (lanl/friendlyNets), a genome-scale metabolic model of Anaerocolumna xylanovorans: 7 reactions and 6 genes.
The model file names no subsystems; reactions are grouped by the subsystem or pathway that their identifiers have in BiGG, VMH, KEGG or MetaCyc, so a group may be only a fragment of its pathway.

- Ala-Ala + UDP-N-acetylmuramoyl-L-alanyl-gamma-D-glutamyl-L-lysine + ATP => ADP + Phosphate + H+ + UDPMurAc(oyl-L-Ala-D-gamma-Glu-L-Lys-D-Ala-D-Ala) in the cytosol. UDP-N-acetylmuramoyl-L-alanyl-D-glutamyl-L-lysine:alanyl-D-alanine (EC 6.3.2.10), encoded by SHO49996.1.
- Undecaprenylphosphate + UDPMurAc(oyl-L-Ala-D-gamma-Glu-L-Lys-D-Ala-D-Ala) <=> MurAc(oyl-L-Ala-D-gamma-Glu-L-Lys-D-Ala-D-Ala)-diphospho- undecaprenol + UMP in the cytosol. UDPMurAc(oyl-L-Ala-D-gamma-Glu-L-Lys-D-Ala-D-Ala):undecaprenyl-phosphate phospho-N-acetylmuramoyl-pentapeptide-transferase (EC 2.7.8.13), encoded by SHO49955.1 or SHO44768.1.
- UDP-N-acetylmuramoyl-L-alanyl-D-glutamyl-6-carboxy-L-lysyl-D-alanyl- D-alanine + Undecaprenylphosphate <=> UMP + Undecaprenyl-diphospho-N-acetylmuramoyl-L-alanyl-D-glutamyl-meso-2-6-diaminopimeloyl-D-alanyl-D-alanine in the cytosol. UDP-N-acetylmuramoyl-L-alanyl-gamma-D-glutamyl-meso-2,6-diaminopimeloyl-D-alanyl-D-alanine:undecaprenyl-phosphate phospho-N-acetylmuramoyl-pentapeptide-transferase (EC 2.7.8.13), encoded by SHO49955.1 or SHO44768.1.
- UDP-N-acetylglucosamine + Undecaprenyl-diphospho-N-acetylmuramoyl-L-alanyl-D-glutamyl-meso-2-6-diaminopimeloyl-D-alanyl-D-alanine <=> UDP + Undecaprenyl-diphospho-N-acetylmuramoyl--N-acetylglucosamine-L-ala-D-glu-meso-2-6-diaminopimeloyl-D-ala-D-ala in the cytosol. UDP-N-acetyl-D-glucosamine:undecaprenyl-diphospho-N-acetylmuramoyl-L-alanyl-gamma-D-glutamyl-meso-2,6-diaminopimeloyl-D-alanyl-D-alanine 4-beta-N-acetylglucosaminlytransferase (EC 2.4.1.227), encoded by SHO53846.1.
- UDP-N-acetylglucosamine + MurAc(oyl-L-Ala-D-gamma-Glu-L-Lys-D-Ala-D-Ala)-diphospho- undecaprenol <=> UDP + Undecaprenyl-diphospho-N-acetylmuramoyl-(N-acetylglucosamine)-L-alanyl-gamma-D-glutamyl-L-lysyl-D-alanyl-D-alanine in the cytosol. UDP-N-acetyl-D-glucosamine:N-acetyl-alpha-D-muramyl(oyl-L-Ala-gamma-D-Glu-L-Lys-D-Ala-D-Ala)-diphosphoundecaprenol 4-beta-N-acetylglucosaminlytransferase (EC 2.4.1.227), encoded by SHO53846.1.
- Undecaprenyl-diphospho-N-acetylmuramoyl-(N-acetylglucosamine)-L-alanyl-gamma-D-glutamyl-L-lysyl-D-alanyl-D-alanine + ATP + NH3 => Undecaprenyl-diphospho-N-acetylmuramoyl-(N-acetylglucosamine)-L-alanyl-D-isoglutaminyl-L-lysyl-D-alanyl-D-alanine + ADP + Phosphate + H+ in the cytosol. Undecaprenyl-diphospho-N-acetylmuramoyl-(N-acetylglucosamine)-L-alanyl-gamma-D-glutamyl-L-lysyl-D-alanyl-D-alanine:ammonia ligase (ADP-forming) (EC 6.3.5.-), encoded by SHO50933.1.
- H2O + Bactoprenyl diphosphate => Phosphate + 2 H+ + Undecaprenylphosphate in the cytosol. Undecaprenyl-diphosphate phosphohydrolase (EC 3.6.1.27), encoded by SHO51262.1.

Genes: SHO53846.1, SHO49955.1, SHO44768.1, SHO50933.1, SHO49996.1, SHO51262.1

Subsystem: Peptidoglycan biosynthesis